One subsystem of AGORA2 Escherichia coli O157 H7 str LSU 61, a genome-scale metabolic model of Escherichia coli O157 H7 str LSU 61, version 2.01: 29 reactions and 28 genes.

reaction | equation | compartment | EC | gene rule | PMID
acyl-CoA dehydrogenase (Isobutiryl-CoA) | 2 isobutyryl-CoA(4-) + O2 => 2 2-Methylprop-2-enoyl-CoA + 2 Water | cytosol | 1.3.8.1 | ECOSU61_RS07680 | -
dihydroxy-acid dehydratase (2,3-dihydroxy-3-methylbutanoate) | (R)-2,3-Dihydroxy-3-methylbutanoate => 3-methyl-2-oxobutanoate + Water | cytosol | 4.2.1.9 | 926032.3.2648.peg | -
3-methyl-2-oxobutanoate synthase | 3-Carboxy-3-hydroxy-4-methylpentanoate + Coenzyme A + proton <=> 3-methyl-2-oxobutanoate + Acetyl-CoA + Water | cytosol | 2.3.3.13, 4.1.3.12 | 926032.3.74.peg | -
Valine Transaminase | 2-Oxoglutarate + L-valine <=> 3-methyl-2-oxobutanoate + L-glutamate | cytosol | 2.6.1.42, 2.6.1.6 | 926032.3.2647_18.peg | -
Valine-pyruvate aminotransferase, reversible | Pyruvate + L-valine <=> 3-methyl-2-oxobutanoate + L-alanine | cytosol | 2.6.1.66 | 926032.3.2412.peg | -
Isoleucine Transaminase | 2-Oxoglutarate + L-isoleucine <=> 3-methyl-2-oxopentanoate + L-glutamate | cytosol | 2.6.1.42 | 926032.3.2647_18.peg | -
2-oxoisovalerate dehydrogenase (acylating; 3-methyl-2-oxopentanoate) | 3-methyl-2-oxopentanoate + Coenzyme A + Nicotinamide adenine dinucleotide => 2-methylbutanoyl-CoA(4-) + Carbon dioxide + Nicotinamide adenine dinucleotide - reduced | cytosol | 1.2.1.25 | - | -
(S)-2-methylbutanoyl-CoA:oxygen 2,3-oxidoreductase | 2 2-methylbutanoyl-CoA(4-) + O2 => 2 2-methylcrotonoyl-CoA(4-) + 2 Water | cytosol | 1.3.8.1 | ECOSU61_RS07680 | -
Leucine Transaminase | 2-Oxoglutarate + L-leucine <=> 4-methyl-2-oxopentanoate + L-glutamate | cytosol | 2.6.1.42, 2.6.1.6, 2.6.1.67 | 926032.3.2647_18.peg | -
2-oxoisovalerate dehydrogenase (acylating; 4-methyl-2-oxopentaoate) | 4-methyl-2-oxopentanoate + Coenzyme A + Nicotinamide adenine dinucleotide <=> Carbon dioxide + Isovaleryl-CoA + Nicotinamide adenine dinucleotide - reduced | cytosol | 1.2.1.25 | - | -
3 hydroxyisobutyrate dehydrogenase | 3-hydroxy-2-methylpropanoate + Nicotinamide adenine dinucleotide => 2-methyl-3-oxopropanoate + proton + Nicotinamide adenine dinucleotide - reduced | cytosol | 1.1.1.31 | ECOSU61_RS18470 or ECOSU61_RS10535 | -
(2R,3S)-3-methylmalate:NAD+ oxidoreductase | D-erythro-3-Methylmalate + Nicotinamide adenine dinucleotide => 2-Oxobutanoate + Carbon dioxide + Nicotinamide adenine dinucleotide - reduced | cytosol | - | 926032.3.73.peg | -
(S)-2-Aceto-2-hydroxybutanoate pyruvate-lyase (carboxylating) | 2-Oxobutanoate + Hydroxy ethyl Thiamin diphosphate <=> (S)-2-Aceto-2-hydroxybutanoate + Thiamine diphosphate | cytosol | 2.2.1.6 | 926032.3.2560_7.peg or 926032.3.2561_6.peg or 926032.3.2645_6.peg or 926032.3.2646_7.peg or 926032.3.77_6.peg or 926032.3.78_7.peg | -
(S)-2-Aceto-2-hydroxybutanoate isomerase | (S)-2-Aceto-2-hydroxybutanoate <=> (R)-3-Hydroxy-3-methyl-2-oxopentanoate | cytosol | 1.1.1.86, 5.4.99.3 | ECOSU61_RS10900 | -
(R)-2,3-Dihydroxy-3-methylpentanoate:NADP+ oxidoreductase | (R)-2,3-Dihydroxy-3-methylpentanoate + Nicotinamide adenine dinucleotide phosphate <=> (R)-3-Hydroxy-3-methyl-2-oxopentanoate + proton + Nicotinamide adenine dinucleotide phosphate - reduced | cytosol | 1.1.1.86 | ECOSU61_RS10900 | -
ketol-acid reductoisomerase (2-Acetolactate) | (S)-2-Aceto-2-hydroxybutanoate + proton + Nicotinamide adenine dinucleotide phosphate - reduced <=> (R)-2,3-Dihydroxy-3-methylpentanoate + Nicotinamide adenine dinucleotide phosphate | cytosol | 1.1.1.86 | 926032.3.2651.peg | -
Dihydroxy-acid dehydratase (2,3-dihydroxy-3-methylpentanoate) | (R)-2,3-Dihydroxy-3-methylpentanoate => 3-methyl-2-oxopentanoate + Water | cytosol | 4.2.1.9 | 926032.3.2648.peg | -
pyruvatethiamin diphosphate acetaldehydetransferase | proton + Pyruvate + Thiamine diphosphate => Carbon dioxide + Hydroxy ethyl Thiamin diphosphate | cytosol | 2.2.1.6 | ((ECOSU61_RS11390 or ECOSU61_RS10930 or ECOSU61_RS23165) and (ECOSU61_RS10925 or ECOSU61_RS11395 or ECOSU61_RS23160)) or ECOSU61_RS22995 | -
2-Acetolactate pyruvate-lyase (carboxylating) | (S)-2-Acetolactate + Thiamine diphosphate <=> Hydroxy ethyl Thiamin diphosphate + Pyruvate | cytosol | 2.2.1.6 | 926032.3.2560_7.peg or 926032.3.2561_6.peg or 926032.3.2645_6.peg or 926032.3.2646_7.peg or 926032.3.77_6.peg or 926032.3.78_7.peg | -
Lipoamide synthase | S-Acetyldihydrolipoamide + Thiamine diphosphate => Hydroxy ethyl Thiamin diphosphate + lipoamide | cytosol | 1.2.4.1 | ECOSU61_RS22995 | -
3-isopropylmalate dehydrogenase (EC 1.1.1.85) | 3-Carboxy-2-hydroxy-4-methylpentanoate + Nicotinamide adenine dinucleotide <=> 3-Carboxy-4-methyl-2-oxopentanoate + proton + Nicotinamide adenine dinucleotide - reduced | cytosol | 1.1.1.85 | 926032.3.73.peg | -
2-Oxo-4-methyl-3-carboxypentanoate decarboxylation | 3-Carboxy-4-methyl-2-oxopentanoate + proton => 4-methyl-2-oxopentanoate + Carbon dioxide | cytosol | 1.1.1.85 | - | -
3-isopropylmalate dehydratase | 3-Carboxy-2-hydroxy-4-methylpentanoate <=> 2-Isopropylmaleate + Water | cytosol | 4.2.1.33 | 926032.3.71_16.peg or 926032.3.72_15.peg | -
2-isopropylmalate hydratase | 2-Isopropylmaleate + Water <=> 3-Carboxy-3-hydroxy-4-methylpentanoate | cytosol | 4.2.1.33 | 926032.3.71_16.peg or 926032.3.72_15.peg | -
ketol-acid reductoisomerase (2,3-dihydroxy-3-methylbutanoate) | (R)-2,3-Dihydroxy-3-methylbutanoate + Nicotinamide adenine dinucleotide phosphate <=> (S)-2-Acetolactate + proton + Nicotinamide adenine dinucleotide phosphate - reduced | cytosol | 1.1.1.86 | 926032.3.2651.peg | -
(S)-2-Acetolactate isomerase | (S)-2-Acetolactate <=> 2-Oxo-3-hydroxyisovalerate | cytosol | 5.4.99.3, 1.1.1.86 | 926032.3.2651.peg | -
ketol-acid reductoisomerase (2,3-dihydroxy-3-methylbutanoate) | (R)-2,3-Dihydroxy-3-methylbutanoate + Nicotinamide adenine dinucleotide phosphate <=> 2-Oxo-3-hydroxyisovalerate + proton + Nicotinamide adenine dinucleotide phosphate - reduced | cytosol | 1.1.1.86 | 926032.3.2651.peg | -
2-Methylacetyl-CoA thiolase | 2-methylacetoacetyl-CoA(4-) + Coenzyme A => Acetyl-CoA + Propanoyl-CoA | cytosol | 2.3.1.16 | ECOSU61_RS18465 or ECOSU61_RS10540 | -
Methylmalonyl Coenzyme A Decarboxylase | proton + (S)-methylmalonyl-CoA(5-) => Carbon dioxide + Propanoyl-CoA | cytosol | 4.1.1.9 | ECOSU61_RS15585 | -

Subsystem: Valine, leucine, and isoleucine metabolism